One subsystem of AGORA 1.03 Enterococcus gallinarum EG2, a genome-scale metabolic model of Enterococcus gallinarum EG2: 9 reactions and 4 genes.

- ATP + Cobinamide + H+ ⇌ Adenosyl cobinamide + triphosphate(5-) in the cytosol. Cobinamide adenyltransferase (EC 2.5.1.17), encoded by unknown gene.
- Adenosyl cobinamide + ATP → Adenosyl cobinamide phosphate + ADP + H+ in the cytosol. Adenosyl cobinamide kinase (EC 2.7.1.156), encoded by g.2381.peg.1840.
- Adenosyl cobinamide phosphate + GTP + H+ → Adenosine-GDP-cobinamide + Diphosphate in the cytosol. Adenosyl cobinamide phosphate guanyltransferase (EC 2.7.7.62), encoded by unknown gene.
- Adenosine-GDP-cobinamide + N1-(alpha-D-ribosyl)-5,6-dimethylbenzimidazole → Adenosylcobalamin + GMP + H+ in the cytosol. Adenosylcobalamin 5-phosphate synthase (EC 2.7.8.26), encoded by unknown gene.
- Adenosyl cobinamide + GTP → Adenosyl cobinamide phosphate + GDP + H+ in the cytosol. Adenosyl cobinamide kinase (GTP), encoded by g.2381.peg.1840.
- cobalt-precorrin 8 ⇌ Cobyrinate in the cytosol. precorrin-8X methylmutase (EC 5.4.99.60), encoded by g.2381.peg.2611 or g.2381.peg.2568.
- 2 ATP + Cobyrinate + 2 L-glutamine + H2O → 2 ADP + Cob(II)yrinate a,c diamide + 2 L-glutamate(1-) + H+ + Diphosphate in the cytosol. Cob(II)yrinate a,c-diamide synthase (glutamine-hydrolysing), encoded by g.2381.peg.2282.
- H+ + Precorrin 8 → Hydrogenobyrinate in the cytosol. precorrin-8X methylmutase (EC 5.4.99.61), encoded by g.2381.peg.2611 or g.2381.peg.2568.
- N1-(5-Phospho-alpha-D-ribosyl)-5,6-dimethylbenzimidazole + H2O → phosphate + N1-(alpha-D-ribosyl)-5,6-dimethylbenzimidazole in the cytosol. alpha-ribazole 5-phosphate phosphatase (EC 3.1.3.73), encoded by unknown gene.

Subsystem: Vitamin B12 metabolism